Nostoc-punctiforme (paromita98/RECONSTRUCTION-OF-GENOME-SCALE-METABOLIC-MODEL): trehalose degradation I (low osmolarity)
Organism: Nostoc punctiforme
3 reactions.

1. ATP:D-glucose 6-phosphotransferase (rxn00216_c0), EC 2.7.1.1, 2.7.1.2
   D-Glucose + ATP → H+ + ADP + D-glucose-6-phosphate  (cytosol)

2. ATP:beta-D-glucose 6-phosphotransferase (rxn01169_c0), EC 2.7.1.1, 2.7.1.2
   ATP + beta-D-Glucose → H+ + ADP + beta-D-Glucose 6-phosphate  (cytosol)

3. ATP:alpha-D-glucose 6-phosphotransferase (rxn15249_c0), EC 2.7.1.1, 2.7.1.2
   ATP + ALPHA-D-GLUCOSE → H+ + ADP + 6-O-phosphonato-alpha-D-glucopyranose  (cytosol)